Caccovivens_sp944383685_corn_gapFilled_adapted (ParkinsonLab/Chicken_microbiome): Reactions with no subsystem (part 2 of 2)
Organism: an organism or community that the file does not name
315 reactions and 7 genes.

reaction | equation | compartment | EC | gene rule | PMID
rxn05252_c0: FACOAL170(ISO) | ATP + CoA + fa11 => AMP + PPi + fa11coa | cytosol | 6.2.1.2, 6.2.1.3 | - | -
rxn10205_c0: isoheptadecanoyl-glycerol-3-phosphate O-acyltransferase | Glycerol-3-phosphate + fa11coa => CoA + 1-isoheptadecanoyl-sn-glycerol 3-phosphate | cytosol | 2.3.1.15 | - | -
rxn10214_c0: isoheptadecanoyl-1-acylglycerol-3-phosphate O-acyltransferase | fa11coa + 1-isoheptadecanoyl-sn-glycerol 3-phosphate => H+ + CoA + 1,2-diisoheptadecanoyl-sn-glycerol 3-phosphate | cytosol | 2.3.1.51 | - | -
rxn10220_c0: isoheptadecanoyl-phosphatidate cytidylyltransferase | CTP + 1,2-diisoheptadecanoyl-sn-glycerol 3-phosphate <=> H+ + PPi + CDP-1,2-diisoheptadecanoylglycerol | cytosol | 2.7.7.41 | - | -
rxn10226_c0: isoheptadecanoyl-CDPdiacylglycerol-serine O-phosphatidyltransferase | L-Serine + CDP-1,2-diisoheptadecanoylglycerol => 2 H+ + CMP + Diisoheptadecanoylphosphatidylserine | cytosol | 2.7.8.8 | - | -
rxn10232_c0: isoheptadecanoyl-phosphatidylserine decarboxylase | 2 H+ + Diisoheptadecanoylphosphatidylserine <=> CO2 + Diisoheptadecanoylphosphatidylethanolamine | cytosol | 4.1.1.65 | - | -
rxn10259_c0: isoheptadecanoyl-CDPdiacylglycerol:sn-glycerol-3-phosphate 3-phosphatidyltransferase | Glycerol-3-phosphate + CDP-1,2-diisoheptadecanoylglycerol <=> CMP + Diisoheptadecanoylphosphatidylglycerophosphate | cytosol | 2.7.8.5 | - | -
rxn10265_c0: isoheptadecanoyl-Phosphatidylglycerophosphate phosphohydrolase | H2O + Diisoheptadecanoylphosphatidylglycerophosphate => Phosphate + H+ + Diisoheptadecanoylphosphatidylglycerol | cytosol | 3.1.3.27 | - | -
rxn10238_c0: isoheptadecanoyl-phosphatidic acid phosphatase | H2O + 1,2-diisoheptadecanoyl-sn-glycerol 3-phosphate => Phosphate + H+ + 1,2-Diisoheptadecanoyl-sn-glycerol | cytosol | 3.1.3.4 | - | -
rxn10283_c0: isoheptadecanoyl-UDP-glucosyltransferase (monoglucosyl) | UDP-glucose + 1,2-Diisoheptadecanoyl-sn-glycerol <=> UDP + Monoglucosyl-1,2 diisoheptadecanoylglycerol | cytosol | - | - | -
rxn10274_c0: isoheptadecanoyl-UDP-glucosyltransferase (diglucosyl) | UDP-glucose + Monoglucosyl-1,2 diisoheptadecanoylglycerol <=> UDP + Diglucosyl-1,2 diisoheptadecanoylglycerol | cytosol | - | - | -
rxn10292_c0: isoheptadecanoyl-lipoteichoic acid synthesis (n=24), linked, unsubstituted | 24 CDPglycerol + Diglucosyl-1,2 diisoheptadecanoylglycerol <=> 24 H+ + 24 CMP + Isoheptadecanoyllipoteichoic acid (n=24), linked, unsubstituted | cytosol | 2.7.8.12 | - | -
rxn10301_c0: isoheptadecanoyl-lipoteichoic acid synthesis (n=24), linked, glucose substituted | Isoheptadecanoyllipoteichoic acid (n=24), linked, unsubstituted + 24 UDP-glucose <=> 24 UDP + Isoheptadecanoyllipoteichoic acid (n=24), linked, glucose substituted | cytosol | 2.4.1.52 | - | -
rxn10310_c0: isoheptadecanoyl-lipoteichoic acid synthesis (n=24), linked, N-acetylglucosamine substituted | 24 UDP-N-acetylglucosamine + Isoheptadecanoyllipoteichoic acid (n=24), linked, unsubstituted <=> 24 UDP + Isoheptadecanoyllipoteichoic acid (n=24), linked, N-acetyl-D-glucosamine | cytosol | 2.7.8.- | - | -
rxn02937_c0: 2-(Formamido)-N1-(5-phosphoribosyl)acetamidine cyclo-ligase (ADP-forming) | ATP + 5'-Phosphoribosylformylglycinamidine => ADP + Phosphate + H+ + AIR | cytosol | 6.3.3.1 | - | -
rxn10053_c0: phosphoribosylaminoimidazole carboxylase (ATP-dependent) | H2O + ATP + CO2 + AIR => ADP + Phosphate + 2 H+ + 5'-Phosphoribosyl-4-carboxy-5-aminoimidazole | cytosol | - | - | -
rxn03147_c0: 1-(5-Phosphoribosyl)-5-amino-4-carboxyimidazole:L-aspartate ligase (ADP-forming) | ATP + L-Aspartate + 5'-Phosphoribosyl-4-carboxy-5-aminoimidazole => ADP + Phosphate + H+ + SAICAR | cytosol | 6.3.2.6 | - | -
rxn03136_c0: 1-(5'-Phosphoribosyl)-5-amino-4-(N-succinocarboxamide)-imidazole AMP-lyase | SAICAR <=> H+ + Fumarate + AICAR | cytosol | 4.3.2.2 | - | -
rxn00800_c0: N6-(1,2-dicarboxyethyl)AMP AMP-lyase (fumarate-forming) | Adenylosuccinate <=> AMP + Fumarate | cytosol | 4.3.2.2 | - | -
rxn08528_c0: fumarate reductase | Fumarate + 2-Demethylmenaquinol 8 => Succinate + 2-Demethylmenaquinone 8 | cytosol | 1.3.5.4 | - | -
rxn10124_c0: NADH dehydrogenase (demethylmenaquinone-8 & 2.8 protons) | 3.8 H+ [cytosol] + NADH [cytosol] + 2-Demethylmenaquinone 8 [cytosol] => NAD [cytosol] + 2.8 H+ [extracellular space] + 2-Demethylmenaquinol 8 [cytosol] | several | 7.1.1.2, 1.6.5.3 | - | -
rxn13251_c0: Fumarate dependent DHORD | Fumarate + S-Dihydroorotate => Succinate + Orotate | cytosol | 1.3.98.1, 1.3.3.1 | - | -
rxn01362_c0: Orotidine-5'-phosphate:diphosphate phospho-alpha-D-ribosyl-transferase | PRPP + Orotate => H+ + PPi + Orotidylic acid | cytosol | 2.4.2.10 | - | -
rxn00710_c0: orotidine-5'-phosphate carboxy-lyase (UMP-forming) | H+ + Orotidylic acid => CO2 + UMP | cytosol | 4.1.1.23 | - | -
rxn04784_c0: 5-formaminoimidazole-4-carboxamide-1-beta-D-ribofuranosyl 5'-monophosphate synthetase | ATP + Formate + AICAR => ADP + Phosphate + FAICAR | cytosol | 6.3.4.-, 6.3.4.23 | - | -
rxn00832_c0: IMP 1,2-hydrolase (decyclizing) | H2O + IMP <=> FAICAR | cytosol | 2.1.2.3, 3.5.4.10 | - | -
rxn03173_c0: Dihydroneopterin triphosphate pyrophosphatase | H2O + 7,8-Dihydroneopterin 3'-triphosphate => H+ + PPi + Dihydroneopterin phosphate | cytosol | 3.6.1.-, 3.6.1.67 | - | -
rxn03168_c0: Dihydroneopterin monophosphate dephosphorylase | Phosphate + Dihydroneopterin <=> H2O + Dihydroneopterin phosphate | cytosol | 3.6.1.- | - | -
rxn00364_c0: ATP:CMP phosphotransferase | ATP + H+ + CMP => ADP + CDP | cytosol | 2.7.4.14, 2.7.4.25 | - | -
rxn00410_c0: UTP:ammonia ligase(ADP-forming) | ATP + UTP + NH3 => ADP + Phosphate + 2 H+ + CTP | cytosol | 6.3.4.2 | - | -
rxn00621_c0: CTP:sn-glycerol-3-phosphate cytidylyltransferase | CTP + Glycerol-3-phosphate <=> PPi + CDPglycerol | cytosol | 2.7.7.39 | - | -
rxn10291_c0: stearoyl-lipoteichoic acid synthesis (n=24), linked, unsubstituted | 24 CDPglycerol + Diglucosyl-1,2 distearoylglycerol <=> 24 H+ + 24 CMP + Stearoyllipoteichoic acid (n=24), linked, unsubstituted | cytosol | 2.7.8.12 | - | -
rxn10300_c0: stearoyl-lipoteichoic acid synthesis (n=24), linked, glucose substituted | Stearoyllipoteichoic acid (n=24), linked, unsubstituted + 24 UDP-glucose <=> 24 UDP + Stearoyllipoteichoic acid (n=24), linked, glucose substituted | cytosol | 2.4.1.52 | - | -
rxn10309_c0: stearoyl-lipoteichoic acid synthesis (n=24), linked, N-acetylglucosamine substituted | 24 UDP-N-acetylglucosamine + Stearoyllipoteichoic acid (n=24), linked, unsubstituted <=> 24 UDP + Stearoyllipoteichoic acid (n=24), linked, N-acetyl-D-glucosamine | cytosol | 2.7.8.- | - | -
rxn03907_c0: CTP: 2-C-Methyl-D-erythritol 4-phosphate cytidylyltransferase | CTP + 2-C-methyl-D-erythritol4-phosphate <=> PPi + 4--cytidine5-diphospho-2-C-methyl-D-erythritol | cytosol | 2.7.7.60 | - | -
rxn03908_c0: ATP:4-(Cytidine 5'-diphospho)-2-C-methyl-D-erythritol 2-phosphotransferase | ATP + 4--cytidine5-diphospho-2-C-methyl-D-erythritol => ADP + H+ + 2-phospho-4--cytidine5-diphospho-2-C-methyl-D-erythritol | cytosol | 2.7.1.148 | - | -
rxn03910_c0: 2-Phospho-4-(cytidine 5'-diphospho)-2-C-methyl-D-erythritol CMP-lyase (cyclizing) | 2-phospho-4--cytidine5-diphospho-2-C-methyl-D-erythritol => CMP + 2-C-methyl-D-erythritol2-4-cyclodiphosphate | cytosol | 4.6.1.12 | - | -
rxn05293_c0: 2C-methyl-D-erythritol 2,4 cyclodiphosphate dehydratase | H+ + NADH + 2-C-methyl-D-erythritol2-4-cyclodiphosphate => H2O + NAD + 1-Hydroxy-2-methyl-2-butenyl 4-diphosphate | cytosol | - | - | -
rxn04996_c0: dimethyallyl diphosphate:NADP+ oxidoreductase | H+ + NADPH + 1-Hydroxy-2-methyl-2-butenyl 4-diphosphate => H2O + NADP + DMAPP | cytosol | 1.17.7.4, 1.17.1.2 | - | -
rxn01213_c0: Dimethylallyl-diphosphate:isopentenyl-diphosphate | Isopentenyldiphosphate + DMAPP <=> H+ + PPi + Geranyldiphosphate | cytosol | 2.5.1.1 | - | -
rxn01466_c0: Geranyl-diphosphate:isopentenyl-diphosphate geranyltrans-transferase | Isopentenyldiphosphate + Geranyldiphosphate => H+ + PPi + Farnesyldiphosphate | cytosol | 2.5.1.10 | - | -
rxn09345_c0: Undecaprenyl diphosphate synthase | 8 Isopentenyldiphosphate + Farnesyldiphosphate => 8 H+ + 8 PPi + Bactoprenyl diphosphate | cytosol | 2.5.1.31 | - | -
rxn08756_c0: isopentenyl-diphosphate:NAD+ oxidoreductase | H+ + NADH + 1-Hydroxy-2-methyl-2-butenyl 4-diphosphate => H2O + NAD + Isopentenyldiphosphate | cytosol | 1.17.7.4, 1.17.1.2 | - | -
rxn08311_c0: CDP-diacylglycerol synthetase (n-C18:0) | CTP + 1,2-dioctadecanoyl-sn-glycerol 3-phosphate => H+ + PPi + CDP-1,2-dioctadecanoylglycerol | cytosol | 2.7.7.41 | - | -
rxn09113_c0: Phosphatidylglycerol synthase (n-C18:0) | Glycerol-3-phosphate + CDP-1,2-dioctadecanoylglycerol => CMP + Phosphatidylglycerophosphate dioctadecanoyl | cytosol | 2.7.8.5 | - | -
rxn09106_c0: phosphatidylglycerol phosphate phosphatase (n-C18:0) | H2O + Phosphatidylglycerophosphate dioctadecanoyl => Phosphate + H+ + Phosphatidylglycerol dioctadecanoyl | cytosol | 3.1.3.27 | - | -
rxn09210_c0: Phosphatidylserine syntase (n-C18:0) | L-Serine + CDP-1,2-dioctadecanoylglycerol => 2 H+ + CMP + phosphatidylserine dioctadecanoyl | cytosol | 2.7.8.8 | - | -
rxn09202_c0: Phosphatidylserine decarboxylase (n-C18:0) | 2 H+ + phosphatidylserine dioctadecanoyl => CO2 + phosphatidylethanolamine dioctadecanoyl | cytosol | 4.1.1.65 | - | -
rxn10003_c0: phosphopantothenate-cysteine ligase | CTP + L-Cysteine + 4-phosphopantothenate => Phosphate + H+ + CDP + (R)-4'-Phosphopantothenoyl-L-cysteine | cytosol | - | - | -
rxn02341_c0: N-[(R)-4'-Phosphopantothenoyl]-L-cysteine carboxy-lyase | H+ + (R)-4'-Phosphopantothenoyl-L-cysteine => CO2 + Phosphopantetheine | cytosol | 4.1.1.36 | - | -
rxn02175_c0: ATP:pantetheine-4'-phosphate adenylyltransferase | ATP + Phosphopantetheine <=> PPi + Dephospho-CoA | cytosol | 2.7.7.3 | - | -
rxn00100_c0: ATP:dephospho-CoA 3'-phosphotransferase | ATP + Dephospho-CoA => ADP + H+ + CoA | cytosol | 2.7.1.24 | - | -
rxn00834_c0: IMP:NAD+ oxidoreductase | H2O + NAD + IMP <=> H+ + NADH + XMP | cytosol | 1.1.1.205 | - | -
rxn00916_c0: Xanthosine-5'-phosphate:ammonia ligase (AMP-forming) | ATP + NH3 + XMP => 3 H+ + AMP + PPi + GMP | cytosol | 6.3.4.1, 6.3.5.2 | - | -
rxn01116_c0: D-Ribulose-5-phosphate 3-epimerase | D-Ribulose5-phosphate <=> D-Xylulose5-phosphate | cytosol | 5.1.3.1 | - | -
rxn01517_c0: ATP:dUMP phosphotransferase | ATP + H+ + dUMP <=> ADP + dUDP | cytosol | 2.7.4.12, 2.7.4.13, 2.7.4.9 | - | -
rxn01678_c0: ATP:dUDP phosphotransferase | ATP + dUDP <=> ADP + dUTP | cytosol | 2.7.4.6 | - | -
rxn01629_c0: (S)-4-Amino-5-oxopentanoate 4,5-aminomutase | 5-Aminolevulinate <=> L-Glutamate1-semialdehyde | cytosol | 5.4.3.8 | - | -
rxn01643_c0: L-Aspartate-4-semialdehyde:NADP+ oxidoreductase (phosphorylating) | Phosphate + NADP + L-Aspartate4-semialdehyde <=> H+ + NADPH + 4-Phospho-L-aspartate | cytosol | 1.2.1.11 | - | -
rxn00337_c0: ATP:L-aspartate 4-phosphotransferase | ATP + L-Aspartate <=> ADP + 4-Phospho-L-aspartate | cytosol | 2.7.2.4 | - | -
rxn01739_c0: ATP:shikimate 3-phosphotransferase | ATP + Shikimate => ADP + H+ + 3-phosphoshikimate | cytosol | 2.7.1.71 | - | -
rxn11165_c0: rxn11165 | Phosphoenolpyruvate + 3-phosphoshikimate <=> Phosphate + 5-enolpyruvyl-3-phosphoshikimate | cytosol | - | - | -
rxn11038_c0: rxn11038 | 5-enolpyruvyl-3-phosphoshikimate <=> Phosphate + Chorismate | cytosol | - | - | -
rxn03840_c0: PABB | NH3 + Chorismate <=> H2O + ADC | cytosol | - | - | -
rxn03841_c0: 4-amino-4-deoxychorismate pyruvate-lyase | ADC => H+ + Pyruvate + ABEE | cytosol | 4.1.3.38 | - | -
rxn12955_c0: Dihydropteroate synthase | ABEE + 2-amino-6-(hydroxymethyl)-7,8-dihydropteridin-4-ol <=> H2O + Dihydropteroate | cytosol | - | - | -
rxn02284_c0: UDP-N-acetylmuramate:NADP+ oxidoreductase | H+ + NADH + UDP-N-acetylglucosamine enolpyruvate => NAD + UDP-MurNAc | cytosol | 1.3.1.98, 1.1.1.158 | - | -
rxn03164_c0: UDP-N-acetylmuramoyl-L-alanyl-D-glutamyl-meso-2,6-diaminoheptanedioate:D-alanyl-D-alanine ligase(ADP-forming) | ATP + Ala-Ala + UDP-N-acetylmuramoyl-L-alanyl-D-gamma-glutamyl-meso-2-6-diaminopimelate => ADP + Phosphate + H+ + UDP-N-acetylmuramoyl-L-alanyl-D-glutamyl-6-carboxy-L-lysyl-D-alanyl- D-alanine | cytosol | 6.3.2.10 | - | -
rxn05224_c0: Riboflavin permease | Riboflavin [extracellular space] <=> Riboflavin [cytosol] | several | - | - | -
rxn15051_c0: D-Glucose-1-phosphate:riboflavin 5'-phosphotransferase | Riboflavin + Glucose-1-phosphate <=> FMN + beta-D-Glucose | cytosol | 2.7.1.42 | - | -
rxn00122_c0: ATP:FMN adenylyltransferase | ATP + FMN <=> PPi + FAD | cytosol | 2.7.7.2 | - | -
rxn15035_c0: D-glucose aldose-ketose-isomerase | beta-D-Glucose <=> D-Fructose | cytosol | 5.3.1.5 | - | -
rxn00223_c0: D-glucose aldose-ketose-isomerase | D-Glucose <=> D-Fructose | cytosol | 5.3.1.5 | - | -
rxn00627_c0: ATP:D-fructose 1-phosphotransferase | ATP + D-Fructose => ADP + H+ + D-fructose-1-phosphate | cytosol | 2.7.1.3 | - | -
rxn05243_c0: Branched chain amino acid:H+ symporter (Leucine) | H+ [extracellular space] + L-Leucine [extracellular space] <=> H+ [cytosol] + L-Leucine [cytosol] | several | - | - | -
rxn05244_c0: Branched chain amino acid:H+ symporter (Isoleucine) | H+ [extracellular space] + L-Isoleucine [extracellular space] <=> H+ [cytosol] + L-Isoleucine [cytosol] | several | - | - | -
rxn05299_c0: HISt2 | H+ [extracellular space] + L-Histidine [extracellular space] <=> H+ [cytosol] + L-Histidine [cytosol] | several | - | - | -
rxn05300_c0: THRt2 | H+ [extracellular space] + L-Threonine [extracellular space] <=> H+ [cytosol] + L-Threonine [cytosol] | several | - | - | -
rxn05301_c0: TYRt6 | H+ [extracellular space] + L-Tyrosine [extracellular space] <=> H+ [cytosol] + L-Tyrosine [cytosol] | several | 2.A.3.1.- | - | -
rxn05303_c0: Arginine symporter | H+ [extracellular space] + L-Arginine [extracellular space] <=> H+ [cytosol] + L-Arginine [cytosol] | several | - | - | -
rxn00405_c0: L-arginine carboxy-lyase (agmatine-forming) | H+ + L-Arginine => CO2 + Agmatine | cytosol | 4.1.1.19 | - | -
rxn01029_c0: Agmatine iminohydrolase | H2O + Agmatine => NH3 + N-Carbamoylputrescine | cytosol | 3.5.3.12 | - | -
rxn05306_c0: PHEt6 | H+ [extracellular space] + L-Phenylalanine [extracellular space] <=> H+ [cytosol] + L-Phenylalanine [cytosol] | several | 2.A.3.1.- | - | -
rxn05307_c0: SERt2 | H+ [extracellular space] + L-Serine [extracellular space] <=> H+ [cytosol] + L-Serine [cytosol] | several | 2.A.42.-.- | - | -
rxn05308_c0: Pantothenate reversible transport via proton symport | H+ [extracellular space] + PAN [extracellular space] <=> H+ [cytosol] + PAN [cytosol] | several | - | - | -
rxn12510_c0: ATP:pantothenate 4'-phosphotransferase | ATP + PAN => ADP + H+ + 4-phosphopantothenate | cytosol | 2.7.1.33 | - | -
rxn05496_c0: L-alanine transport in via proton symport | H+ [extracellular space] + L-Alanine [extracellular space] <=> H+ [cytosol] + L-Alanine [cytosol] | several | - | - | -
rxn05582_c0: glycine transport in/out via proton symport | H+ [extracellular space] + Glycine [extracellular space] <=> H+ [cytosol] + Glycine [cytosol] | several | 2.A.3.1.- | - | -
rxn02895_c0: 5-Phospho-D-ribosylamine:glycine ligase (ADP-forming) | ATP + Glycine + 5-Phosphoribosylamine => ADP + Phosphate + H+ + GAR | cytosol | 6.3.4.13 | - | -
rxn11676_c0: acetyl-phosphate ammonia:thioredoxin disulfide oxidoreductase(glycine-forming) | Phosphate + H+ + Glycine + trdrd => H2O + Acetylphosphate + NH3 + trdox | cytosol | 1.21.4.2 | - | -
rxn05289_c0: NADPH:oxidized-thioredoxin oxidoreductase | H+ + NADPH + trdox => NADP + trdrd | cytosol | 1.8.1.9, 1.6.4.5 | - | -
rxn05638_c0: L-proline transport in via proton symport | H+ [extracellular space] + L-Proline [extracellular space] <=> H+ [cytosol] + L-Proline [cytosol] | several | - | - | -
rxn05651_c0: sulfate transport in via proton symport | 2 H+ [extracellular space] + Sulfate [extracellular space] <=> 2 H+ [cytosol] + Sulfate [cytosol] | several | 2.A.53.-.- | - | -
rxn00379_c0: ATP:sulfate adenylyltransferase | ATP + Sulfate <=> PPi + APS | cytosol | 2.7.7.4 | - | -
rxn11934_c0: AMP,sulfite:acceptor oxidoreductase (adenosine-5'-phosphosulfate-forming) | APS + FADH2 => 2 H+ + AMP + FAD + Sulfite | cytosol | 1.8.99.2 | - | -
rxn00623_c0: hydrogen-sulfide:NADP+ oxidoreductase | 3 H+ + 3 NADPH + Sulfite => 3 H2O + 3 NADP + H2S | cytosol | 1.8.1.2 | - | -
rxn08689_c0: h2s transport (periplasm) | H+ [cytosol] + H2S [cytosol] <=> H+ [extracellular space] + H2S [extracellular space] | several | - | - | -
rxn05663_c0: L-tryptophan transport in via proton symport | H+ [extracellular space] + L-Tryptophan [extracellular space] <=> H+ [cytosol] + L-Tryptophan [cytosol] | several | 2.A.3.1.- | - | -
rxn05669_c0: L-valine transport in via proton symport | H+ [extracellular space] + L-Valine [extracellular space] <=> H+ [cytosol] + L-Valine [cytosol] | several | - | - | -
rxn06149_c0: 5-Methyltetrahydrofolate:Corrinoid Co-methyltransferase | H+ + 5-Methyltetrahydrofolate + Corrinoid <=> Tetrahydrofolate + Methylcorrinoid | cytosol | 2.1.1.-, 2.1.1.258, 2.3.1.169 | - | -
rxn12080_c0: acetyl-CoA:corrinoid protein O-acetyltransferase | 2 H+ + Acetyl-CoA + Corrinoid <=> CoA + CO + Methylcorrinoid | cytosol | 2.3.1.169 | - | -
rxn10480_c0: CO transporter via diffusion | H+ [extracellular space] + CO [cytosol] <=> H+ [cytosol] + CO [extracellular space] | several | - | - | -
rxn07189_c0: carbon-monoxide,water:ferredoxin oxidoreductase | H2O + 2 Oxidizedferredoxin + CO <=> 3 H+ + CO2 + 2 Reducedferredoxin | cytosol | 1.2.7.4 | - | -
rxn90057_c0: ferredoxin hydrogenase (chemiosmosis) | 4 H+ [cytosol] + 2 Reducedferredoxin [cytosol] <=> 2 Oxidizedferredoxin [cytosol] + 2 H+ [extracellular space] + H2 [cytosol] | several | 1.12.7.2 | - | -
rxn90071_c0: methylene tetrahydrofolate reductase (bifurcating) | 2 NAD + 2 Reducedferredoxin + 5-Methyltetrahydrofolate <=> 2 NADH + 2 Oxidizedferredoxin + 5-10-Methylenetetrahydrofolate | cytosol | - | - | -
rxn04464_c0: 5,10-methylenetetrahydrofolate,NADPH:dUMP C-methyltransferase | dUMP + 5-10-Methylenetetrahydrofolate + FADH2 => H+ + FAD + Tetrahydrofolate + dTMP | cytosol | 2.1.1.148 | - | -
rxn01513_c0: ATP:dTMP phosphotransferase | ATP + H+ + dTMP <=> ADP + dTDP | cytosol | 2.7.4.12, 2.7.4.13, 2.7.4.9 | - | -
rxn01512_c0: ATP:dTDP phosphotransferase | ATP + dTDP <=> ADP + TTP | cytosol | 2.7.4.6 | - | -
rxn08691_c0: hydrogen transport via diffusion (extracellular to periplasm) | H2 [cytosol] <=> H2 [extracellular space] | several | - | - | -
rxn06591_c0: L-glutamate-semialdehyde: NADP+ oxidoreductase(L-glutamyl-tRNA(Glu)-forming) | H+ + NADPH + L-Glutamyl-tRNA-Glu => NADP + tRNA-Glu + L-Glutamate1-semialdehyde | cytosol | 1.2.1.70 | - | -
rxn08213_c0: choline transport via proton symport (periplasm) | H+ [extracellular space] + Choline [extracellular space] <=> H+ [cytosol] + Choline [cytosol] | several | - | - | -
rxn10062_c0: choline dehydrogenase (FAD-dependent) | H+ + FAD + Choline => Betaine aldehyde + FADH2 | cytosol | 1.1.99.1 | - | -
rxn08233_c0: Chloride/proton antiport | H+ [cytosol] + 2 Cl- [extracellular space] <=> H+ [extracellular space] + 2 Cl- [cytosol] | several | - | - | -
rxn08454_c0: fatty-acid-CoA ligase (octadecanoate transport via vectoral Co-A coupling) | ATP [cytosol] + CoA [cytosol] + H+ [extracellular space] + ocdca [extracellular space] => 2 H+ [cytosol] + AMP [cytosol] + PPi [cytosol] + strcoa [cytosol] | several | 6.2.1.2, 6.2.1.3 | - | -
rxn10204_c0: acyl-CoA:sn-glycerol-3-phosphate 1-O-acyltransferase | Glycerol-3-phosphate + strcoa => CoA + 1-octadecanoyl-sn-glycerol 3-phosphate | cytosol | 2.3.1.15 | - | -
rxn10213_c0: stearoyl-1-acylglycerol-3-phosphate O-acyltransferase | H+ + strcoa + 1-octadecanoyl-sn-glycerol 3-phosphate => CoA + 1,2-dioctadecanoyl-sn-glycerol 3-phosphate | cytosol | 2.3.1.51 | - | -
rxn09067_c0: Phosphatidate phosphatase (n-C18:0) | H2O + 1,2-dioctadecanoyl-sn-glycerol 3-phosphate => Phosphate + H+ + 1,2-Diacyl-sn-glycerol dioctadecanoyl | cytosol | 3.1.3.4 | - | -
rxn10282_c0: stearoyl-UDP-glucosyltransferase (monoglucosyl) | UDP-glucose + 1,2-Diacyl-sn-glycerol dioctadecanoyl <=> UDP + Monoglucosyl-1,2 distearoylglycerol | cytosol | - | - | -
rxn10273_c0: stearoyl-UDP-glucosyltransferase (diglucosyl) | UDP-glucose + Monoglucosyl-1,2 distearoylglycerol <=> UDP + Diglucosyl-1,2 distearoylglycerol | cytosol | - | - | -
rxn08854_c0: Lysine transporter | H+ [extracellular space] + L-Lysine [extracellular space] <=> H+ [cytosol] + L-Lysine [cytosol] | several | - | - | -
rxn09657_c0: Thiamine transporter | H+ [extracellular space] + Thiamin [extracellular space] <=> H+ [cytosol] + Thiamin [cytosol] | several | - | - | -
rxn00440_c0: ATP:thiamine diphosphotransferase | ATP + Thiamin => H+ + AMP + TPP | cytosol | 2.7.6.2 | - | -
rxn09680_c0: Glycoaldehydye reversible transport | Glycolaldehyde [extracellular space] <=> Glycolaldehyde [cytosol] | several | - | - | -
rxn12952_c0: Dihydroneopterin aldolase | Dihydroneopterin <=> Glycolaldehyde + 2-amino-6-(hydroxymethyl)-7,8-dihydropteridin-4-ol | cytosol | - | - | -
rxn09690_c0: L-cysteine reversible transport via proton symport | H+ [extracellular space] + L-Cysteine [extracellular space] <=> H+ [cytosol] + L-Cysteine [cytosol] | several | - | - | -
rxn10484_c0: diaminopimelate dehydrogenase | 2 H+ + NADPH + NH3 + tetrahydrodipicolinate <=> NADP + meso-2,6-Diaminopimelate | cytosol | - | - | -
rxn10769_c0: adenosine kinase | Adenosine + dGTP => H+ + AMP + dGDP | cytosol | - | - | -
rxn11196_c0: acetyl-CoA carboxylase carboxyl transferase subunit alpha | H2O + ATP + Acetyl-CoA + CO2 => ADP + Phosphate + 2 H+ + Malonyl-CoA | cytosol | - | - | -
rxn13097_c0: vitamin B6 transport (Plasma membrane) | Pyridoxol [extracellular space] <=> Pyridoxol [cytosol] | several | - | - | -
rxn01396_c0: ATP:pyridoxine 5'-phosphotransferase | ATP + Pyridoxol => ADP + H+ + Pyridoxine phosphate | cytosol | 2.7.1.-, 2.7.1.35 | - | -
rxn09071_c0: pyridoxine 5'-phosphate oxidase (anaerboic | NAD + Pyridoxine phosphate <=> H+ + NADH + Pyridoxal phosphate | cytosol | 1.4.3.5 | - | -
rxn15115_c0: D-Ribose 1,5-phosphomutase | Ribose 1-phosphate <=> alpha-D-Ribose 5-phosphate | cytosol | 5.4.2.2, 2.7.5.1 | - | -
rxn15108_c0: ATP:D-ribose-5-phosphate diphosphotransferase | ATP + alpha-D-Ribose 5-phosphate => H+ + AMP + PRPP | cytosol | 2.7.6.1 | - | -
rxn15112_c0: Ribose-5-phosphate:ammonia ligase (ADP-forming) | ATP + NH3 + alpha-D-Ribose 5-phosphate => ADP + Phosphate + H+ + 5-Phosphoribosylamine | cytosol | 6.3.4.7 | - | -
rxn15298_c0: diphosphate:beta-D-fructose-6-phosphate 1-phosphotransferase | PPi + 6-O-phosphonato-beta-D-fructofuranose => Phosphate + H+ + 1,6-di-O-phosphonato-beta-D-fructofuranose | cytosol | 2.7.1.90 | - | -
rxn15947_c0: carboxyspermidine:NADP+ oxidoreductase | H+ + NADPH + Putrescine + L-Aspartate4-semialdehyde <=> H2O + NADP + (2S)-2-amino-5-[(3-aminopropyl)amino]pentanoate | cytosol | 1.5.1.-, 1.5.1.43 | - | -
rxn15949_c0: carboxyspermidine carboxy-lyase (spermidine-forming) | H+ + (2S)-2-amino-5-[(3-aminopropyl)amino]pentanoate => CO2 + Spermidine | cytosol | 4.1.1.-, 4.1.1.96 | - | -
rxn90027_c0: N-acetylglucosaminidase, extracellular | H2O + N-Acetyl-beta-D-glucosaminyl-1,6-(N-acetyl-beta-D-glucosaminyl-1,3)- N-acetyl-D-galactosaminyl-R => N-Acetyl-D-glucosamine + N-Acetyl-beta-D-glucosaminyl-1,3-N-acetyl-D-galactosaminyl-R | extracellular space | - | - | -
rxn05485_c0: N-Acetyl-D-glucosamine transport via PEP:Pyr PTS | Phosphoenolpyruvate [cytosol] + N-Acetyl-D-glucosamine [extracellular space] => Pyruvate [cytosol] + N-Acetyl-D-glucosamine 6-phosphate [cytosol] | several | - | - | -
rxn01505_c0: N-Acetyl-D-glucosamine 1-phosphate 1,6-phosphomutase | N-Acetyl-D-glucosamine 6-phosphate <=> N-Acetyl-D-glucosamine1-phosphate | cytosol | 5.4.2.3, 2.7.5.2 | - | -
rxn00293_c0: UTP:N-acetyl-alpha-D-glucosamine-1-phosphate uridylyltransferase | UTP + N-Acetyl-D-glucosamine1-phosphate <=> PPi + UDP-N-acetylglucosamine | cytosol | 2.7.7.23 | - | -
rxn00297_c0: UDP-N-acetyl-D-glucosamine 2-epimerase | UDP-N-acetylglucosamine <=> UDP-N-acetyl-D-mannosamine | cytosol | 5.1.3.14 | - | -
rxn09486_c0: UDP-N-acetylglucosamine pyrophosphorylase | UTP + N-Acetyl-D-glucosamine1-phosphate => PPi + UDP-N-acetyl-D-galactosamine | cytosol | - | - | -
rxn90036_c0: alpha or beta glcosidase (acting on maltohexose) | 2 H2O + Maltohexaose => 3 Maltose | extracellular space | - | - | -
rxn09673_c0: maltose transport in via proton symport | H+ [extracellular space] + Maltose [extracellular space] <=> H+ [cytosol] + Maltose [cytosol] | several | - | - | -
rxn11139_c0: rxn11139 | Phosphate + Maltose <=> Glucose-1-phosphate + D-Glucose | cytosol | - | - | -
rxn00213_c0: UTP:alpha-D-glucose-1-phosphate uridylyltransferase | UTP + Glucose-1-phosphate <=> PPi + UDP-glucose | cytosol | 2.7.7.64, 2.7.7.9 | - | -
rxn05645_c0: riboflavin transport in via proton symport | H+ [extracellular space] + Riboflavin [extracellular space] => H+ [cytosol] + Riboflavin [cytosol] | several | - | - | -
rxn08647_c0: ATP:(R)-glycerate 2-phosphotransferase | ATP + Glycerate => ADP + H+ + 2-Phospho-D-glycerate | cytosol | 2.7.1.165 | - | -
rxn05153_c0: sulfate-transporting ATPase | H2O [cytosol] + ATP [cytosol] + Sulfate [extracellular space] => ADP [cytosol] + Phosphate [cytosol] + H+ [cytosol] + Sulfate [cytosol] | several | 3.6.3.25 | - | -
rxn05152_c0: ATP phosphohydrolase (polar-amino-acid-importing) | H2O [cytosol] + ATP [cytosol] + L-Aspartate [extracellular space] => ADP [cytosol] + Phosphate [cytosol] + H+ [cytosol] + L-Aspartate [cytosol] | several | 3.6.3.21 | - | -
rxn00838_c0: IMP:L-aspartate ligase (GDP-forming) | GTP + L-Aspartate + IMP => Phosphate + 2 H+ + GDP + Adenylosuccinate | cytosol | 6.3.4.4 | - | -
rxn04952_c0: L-aspartate:NAD+ oxidoreductase (deaminating) | H2O + NAD + L-Aspartate <=> H+ + NADH + NH3 + Oxaloacetate | cytosol | 1.4.1.21 | - | -
rxn00247_c0: ATP:oxaloacetate carboxy-lyase (transphosphorylating;phosphoenolpyruvate-forming) | ATP + Oxaloacetate <=> ADP + Phosphoenolpyruvate + CO2 | cytosol | 4.1.1.49 | - | -
rxn05150_c0: zinc transport via ABC system | H2O [cytosol] + ATP [cytosol] + Zn2+ [extracellular space] => ADP [cytosol] + Phosphate [cytosol] + H+ [cytosol] + Zn2+ [cytosol] | several | 3.A.1.15.-, 7.2.2.s | k141_157_2031_31 | -
rxn09388_c0: Zn2+-exporting ATPase | H2O [cytosol] + ATP [cytosol] + Zn2+ [cytosol] => ADP [cytosol] + Phosphate [cytosol] + H+ [cytosol] + Zn2+ [extracellular space] | several | 3.6.3.5, 7.2.2.j | k141_157_2031_31 | -
rxn05166_c0: Cobalt-ABC transport | H2O [cytosol] + ATP [cytosol] + Co2+ [extracellular space] => ADP [cytosol] + Phosphate [cytosol] + H+ [cytosol] + Co2+ [cytosol] | several | - | k141_156_8846_7086 or k141_157_2031_31 | -
rxn08239_c0: Cobalt (Co+2) ABC transporter (periplasm) | H2O [cytosol] + ATP [cytosol] + Co2+ [cytosol] => ADP [cytosol] + Phosphate [cytosol] + H+ [cytosol] + Co2+ [extracellular space] | several | - | k141_156_8846_7086 or k141_157_2031_31 | -
rxn05174_c0: nickel transport via ABC system | H2O [cytosol] + ATP [cytosol] + Ni2+ [extracellular space] => ADP [cytosol] + Phosphate [cytosol] + H+ [cytosol] + Ni2+ [cytosol] | several | 3.6.3.24, 7.2.2.i | k141_156_8846_7086 or k141_157_2031_31 | -
rxn08989_c0: Nickle (Ni+2) ABC transporter (periplasm) | H2O [cytosol] + ATP [cytosol] + Ni2+ [cytosol] => ADP [cytosol] + Phosphate [cytosol] + H+ [cytosol] + Ni2+ [extracellular space] | several | - | k141_156_8846_7086 or k141_157_2031_31 | -
rxn05513_c0: calcium efflux  via ABC system | H2O [cytosol] + ATP [cytosol] + Ca2+ [cytosol] => ADP [cytosol] + Phosphate [cytosol] + H+ [cytosol] + Ca2+ [extracellular space] | several | 3.6.3.-, 3.6.3.8, 7.2.2.h | k141_152_13044_10612 or k141_157_2031_31 | -
rxn10447_c0: calcium transport via ABC system | H2O [cytosol] + ATP [cytosol] + Ca2+ [extracellular space] => ADP [cytosol] + Phosphate [cytosol] + H+ [cytosol] + Ca2+ [cytosol] | several | 3.6.3.- | k141_152_13044_10612 or k141_157_2031_31 | -
rxn05516_c0: Cadmium-translocating P-type ATPase | H2O [cytosol] + ATP [cytosol] + Cd2+ [cytosol] => ADP [cytosol] + Phosphate [cytosol] + H+ [cytosol] + Cd2+ [extracellular space] | several | 3.6.3.3, 3.6.3.46, 3.A.3.-.- | k141_152_13044_10612 or k141_157_2034_31 | -
rxn10453_c0: cadmium transport in via ABC system | H2O [cytosol] + ATP [cytosol] + Cd2+ [extracellular space] => ADP [cytosol] + Phosphate [cytosol] + H+ [cytosol] + Cd2+ [cytosol] | several | - | k141_152_13044_10612 or k141_157_2034_31 | -
rxn05528_c0: Copper-transporting ATPase | H2O [cytosol] + ATP [cytosol] + Cu2+ [cytosol] => ADP [cytosol] + Phosphate [cytosol] + H+ [cytosol] + Cu2+ [extracellular space] | several | 3.6.3.-, 3.6.3.4, 3.A.3.-.- | k141_157_2040_145 | -
rxn10481_c0: Copper transport via ABC system | H2O [cytosol] + ATP [cytosol] + Cu2+ [extracellular space] => ADP [cytosol] + Phosphate [cytosol] + H+ [cytosol] + Cu2+ [cytosol] | several | - | k141_157_2040_145 | -